L-methionine biosynthesis IV (archaea) in Dorea longicatena DSM 13814
Subsystem of Generated by homology with MetaCyc database (JunGeng/Microbiota-D3), a genome-scale metabolic model of Dorea longicatena DSM 13814. It holds 3 reactions and 4 genes.

reaction | equation | compartment | EC | gene rule | PMID
cob(I)alamin-dependent methionine synthase | 5-METHYL-THF-GLU-N + L-homocysteine -> L-methionine + H4PteGlun | system | 2.1.1.13 | NQ508_RS07525 | -
aspartate kinase;aspartokinase | ATP + L-aspartate -> ADP + L-aspartyl-4-phosphate | system | 2.7.2.4 | NQ508_RS04210 or NQ508_RS07190 | -
aspartate semialdehyde dehydrogenase;aspartate-beta-semialdehyde dehydrogenase;aspartate-semialdehyde dehydrogenase | L-aspartate 4-semialdehyde + NADP+ + phosphate <-> L-aspartyl-4-phosphate + NADPH + H+ | system | 1.2.1.11 | asd | -